Lysine degradation - Lysinibacillus sp. SGAir0095
KEGG pathway lyg00310
Organism: Lysinibacillus sp. SGAir0095 (Prokaryotes > Bacteria > Bacilli > Lysinibacillus)
Projected from a reference pathway through KEGG orthologs, so not all of it need apply to this organism.
Class: Metabolism > Amino acid metabolism

[Reactions]
* 5-Aminopentanoate <=> 5-Oxopentanoate. 5-Aminopentanoate + 2-Oxoglutarate <=> 5-Oxopentanoate + L-Glutamate (R02274, EC 2.6.1.48). Catalysed by 4-aminobutyrate aminotransferase / (S)-3-amino-2-methylpropionate transaminase / 5-aminovalerate transaminase: C1N55_15835.
* 5-Oxopentanoate <=> Glutarate. 5-Oxopentanoate + NAD+ + H2O <=> Glutarate + NADH + H+ (R02401, EC 1.2.1.20). Catalysed by succinate-semialdehyde dehydrogenase / glutarate-semialdehyde dehydrogenase: C1N55_15830.
* Acetoacetyl-CoA => Acetyl-CoA. 2 Acetyl-CoA <=> CoA + Acetoacetyl-CoA (R00238, EC 2.3.1.9). Catalysed by acetyl-CoA C-acetyltransferase: C1N55_10080, C1N55_11040, C1N55_07980, C1N55_04125.
* [Dihydrolipoyllysine-residue succinyltransferase] S-glutaryldihydrolipoyllysine => Glutaryl-CoA. Glutaryl-CoA + Enzyme N6-(dihydrolipoyl)lysine <=> CoA + [Dihydrolipoyllysine-residue succinyltransferase] S-glutaryldihydrolipoyllysine (R02571, EC 2.3.1.61). Catalysed by 2-oxoglutarate dehydrogenase E2 component (dihydrolipoamide succinyltransferase): C1N55_09600.
* Enzyme N6-(dihydrolipoyl)lysine => Enzyme N6-(lipoyl)lysine. Enzyme N6-(dihydrolipoyl)lysine + NAD+ <=> Enzyme N6-(lipoyl)lysine + NADH + H+ (R07618, EC 1.8.1.4). Catalysed by dihydrolipoyl dehydrogenase: lpdA (C1N55_05480), lpdA (C1N55_11715).
* Acetoacetate + Butanoyl-CoA => Acetoacetyl-CoA. Butanoyl-CoA + Acetoacetate <=> Butanoic acid + Acetoacetyl-CoA (R01365, EC 2.8.3.9). Catalysed by acetate CoA/acetoacetate CoA-transferase beta subunit: C1N55_10075.
* D-Lysine <=> 6-Amino-2-oxohexanoate. D-Lysine + 2-Oxo acid <=> 6-Amino-2-oxohexanoate + D-Amino acid (R02851, EC 2.6.1.21). Catalysed by D-alanine transaminase: dat (C1N55_14390).
* 4-Trimethylammoniobutanal => 4-Trimethylammoniobutanoate. 4-Trimethylammoniobutanal + NAD+ + H2O <=> 4-Trimethylammoniobutanoate + NADH + H+ (R03283, EC 1.2.1.3). Catalysed by aldehyde dehydrogenase (NAD+): C1N55_05255.
